NT5049 (franciscozorrilla/melanie_screen_GEMs): Pentose phosphate pathway
Organism: an organism or community that the file does not name
14 reactions and 14 genes.
The model file names no subsystems; reactions are grouped by the subsystem or pathway that their identifiers have in BiGG, VMH, KEGG or MetaCyc, so a group may be only a fragment of its pathway.

reaction | equation | compartment | EC | gene rule | PMID
2-dehydro-3-deoxy-phosphogluconate aldolase | 2-Dehydro-3-deoxy-D-gluconate 6-phosphate -> Glyceraldehyde 3-phosphate + Pyruvate | cytosol | 4.1.2.55 | NZ_LR699004_1_3429 | -
Transaldolase | Glyceraldehyde 3-phosphate + Sedoheptulose 7-phosphate <-> D-Erythrose 4-phosphate + D-Fructose 6-phosphate | cytosol | 2.2.1.2 | NZ_LR699004_1_3757 | -
Sedoheptulose 1,7-bisphosphate D-glyceraldehyde-3-phosphate-lyase | Sedoheptulose 1,7-bisphosphate <-> Dihydroxyacetone phosphate + D-Erythrose 4-phosphate | cytosol | 4.1.2.13 | - | -
Transketolase | D-Erythrose 4-phosphate + D-Xylulose 5-phosphate <-> D-Fructose 6-phosphate + Glyceraldehyde 3-phosphate | cytosol | 2.2.1.1 | NZ_LR699004_1_2399 or (NZ_LR699004_1_391 and NZ_LR699004_1_392) | -
Transketolase | Alpha-D-Ribose 5-phosphate + D-Xylulose 5-phosphate <-> Glyceraldehyde 3-phosphate + Sedoheptulose 7-phosphate | cytosol | 2.2.1.1 | NZ_LR699004_1_2399 or (NZ_LR699004_1_391 and NZ_LR699004_1_392) | -
Phosphofructokinase (s7p) | ATP + Sedoheptulose 7-phosphate -> ADP + H+ + Sedoheptulose 1,7-bisphosphate | cytosol | 2.7.1.11 | NZ_LR699004_1_1391 or NZ_LR699004_1_1990 | -
Sedoheptulose-bisphosphatase | H2O + Sedoheptulose 1,7-bisphosphate -> Phosphate + Sedoheptulose 7-phosphate | cytosol | 3.1.3.37 | - | -
Glucose 6-phosphate dehydrogenase | D-Glucose 6-phosphate + NADP+ <-> 6-phospho-D-glucono-1,5-lactone + H+ + NADPH | cytosol | 1.1.1.49 | NZ_LR699004_1_3151 | -
6-phosphogluconolactonase | 6-phospho-D-glucono-1,5-lactone + H2O -> 6-Phospho-D-gluconate + H+ | cytosol | 3.1.1.31 | NZ_LR699004_1_1767 or NZ_LR699004_1_3152 | -
Phosphogluconate dehydrogenase | 6-Phospho-D-gluconate + NADP+ -> CO2 + NADPH + D-Ribulose 5-phosphate | cytosol | 1.1.1.44 | NZ_LR699004_1_3150 | -
Ribulose 5-phosphate 3-epimerase | D-Ribulose 5-phosphate <-> D-Xylulose 5-phosphate | cytosol | 5.1.3.1 | NZ_LR699004_1_48 | -
Ribose-5-phosphate isomerase | Alpha-D-Ribose 5-phosphate <-> D-Ribulose 5-phosphate | cytosol | 5.3.1.6 | NZ_LR699004_1_2398 | -
Glucose 6 phosphate isomerase | D-Glucose 6-phosphate <-> Beta D glucose 6 phosphate | cytosol | 5.3.1.9 | NZ_LR699004_1_4460 | -
Beta-D-Glucose-6-phosphate NADP+ 1-oxoreductase | NADP+ + Beta D glucose 6 phosphate -> 6-phospho-D-glucono-1,5-lactone + H+ + NADPH | cytosol | 1.1.1.49 | NZ_LR699004_1_3151 | -